Dioxin degradation in Rhodothermus marinus SG0.5JP17-172
Subsystem of Path2Models BMID000000140808, a genome-scale metabolic model of Rhodothermus marinus SG0.5JP17-172. It holds 2 reactions and 3 genes.
The model assigns no subsystems; reactions are grouped by the KEGG pathway of their KEGG reaction, so a group may be only a fragment of its pathway. Arrows are two-way because the pipeline did not curate directions.

reaction | equation | compartment | EC | gene rule | PMID
acetaldehyde:NAD+ oxidoreductase (CoA-acetylating) | H(+) + NADH(2-) + acetyl-CoA(4-) <=> CoA + acetaldehyde + NAD(+) | intracellular | 1.2.1.10 | MetaCyc_GJAN_507_MONOMER or MetaCyc_GJAN_1380_MONOMER or MetaCyc_GJAN_2103_MONOMER | -
4-Oxalocrotonate carboxy-lyase | H(+) + (3E)-2-oxohex-3-enedioate <=> CO(2) + 2-Hydroxy-2,4-pentadienoate | intracellular | 4.1.1.77 | - | -

Genes: MetaCyc_GJAN_507_MONOMER, MetaCyc_GJAN_1380_MONOMER, MetaCyc_GJAN_2103_MONOMER